Beta-alanine metabolism in Saccharomyces cerevisiae S288C
Subsystem of The Consensus Genome-Scale Metabolic Model of Yeast (hongzhonglu/AlphaGEM), a genome-scale metabolic model of Saccharomyces cerevisiae S288C. It holds 4 reactions and 3 genes.

1. aldehyde dehydrogenase (3-aminopropanal, NAD) (rhea_30695_c), EC 1.2.1.3
   3-aminopropanal + H2O + NAD -> beta-alanine + 2 H+ + NADH  (cytoplasm)
   Genes: HFD1 or ALD3 or ALD2
   Evidence: PMID 12586697
   KEGG R00904; MetaNetX MNXR95748

2. beta-alanine:2-oxoglutarate aminotransferase (rhea_30699_c), EC 2.6.1.19, 2.6.1.55
   2-oxoglutarate + beta-alanine <-> L-glutamate + 3-oxopropanoate  (cytoplasm)
   KEGG R00908; MetaNetX MNXR95862
   Note: metabolites observed in metabolomics data (PR #156)

3. 3-Oxopropanoate:NAD+ oxidoreductase (decarboxylating, CoA-acetylating) (rhea_22992_c), EC 1.2.1.-, 1.2.1.18, 1.2.1.27
   CoA + NAD + 3-oxopropanoate -> acetyl-CoA + CO2 + NADH  (cytoplasm)
   KEGG R00705; MetaNetX MNXR101665
   Note: metabolites observed in metabolomics data (PR #156)

4. 3-Oxopropanoate:NADP+ oxidoreductase (decarboxylating, CoA-acetylating) (rhea_22988_c), EC 1.2.1.-, 1.2.1.18
   CoA + NADP(+) + 3-oxopropanoate -> acetyl-CoA + CO2 + NADPH  (cytoplasm)
   KEGG R00706; MetaNetX MNXR106650
   Note: metabolites observed in metabolomics data (PR #156)